One subsystem of 322159.8.PATRIC.KEGGprot.bhi (csbl/cdifficile_diet_interactions), a genome-scale metabolic model of an organism or community that the file does not name: 14 reactions and 12 genes.
The model file names no subsystems; reactions are grouped by the subsystem or pathway that their identifiers have in BiGG, VMH, KEGG or MetaCyc, so a group may be only a fragment of its pathway.
Identifiers like mpz:Marpi_1498 are KEGG genes, often of other species, which seem to stand in for this genome's matching genes.

- H2O + GTP => 8-amino-2,12,12-trihydroxy-4,4a,5a,6,9,10,11,11a,12,12a-decahydro-[1,3,2]dioxaphosphinino[4',5':5,6]pyrano[3,2-g]pteridine 2-oxide + PPi + H+ in the cytosol. Molybdenum Cofactor Biosynthesis Protein 1 (EC 4.1.99.18), encoded by mpz:Marpi_1498 or pmo:Pmob_0373.
- 2-amino-4-oxo-4,7-dihydro-3H-pyrrolo[2,3-d]pyrimidine-5-carboxylate + ATP + NH3 => 7-Cyano-7-deazaguanine + H2O + ADP + Phosphate + H+ in the cytosol. 7-carboxy-7-carbaguanine:ammonia ligase (ADP-forming) (EC 6.3.4.20), encoded by ste:STER_0869.
- Dihydroneopterin <=> Glycolaldehyde + 6-hydroxymethyl dihydropterin in the cytosol. Dihydroneopterin Aldolase (EC 4.1.2.25), encoded by ste:STER_1499.
- ATP + 6-hydroxymethyl dihydropterin <=> 2-Amino-4-hydroxy-6-hydroxymethyl-7-8-dihydropteridinediphosphate + AMP + 2 H+ in the cytosol. 2-amino-4-hydroxy-6-hydroxymethyldihydropteridine diphosphokinase (EC 2.7.6.3), encoded by ste:STER_1498.
- ABEE + 2-Amino-4-hydroxy-6-hydroxymethyl-7-8-dihydropteridinediphosphate => PPi + Dihydropteroate in the cytosol. (2-amino-4-hydroxy-7,8-dihydropteridin-6-yl)methyl-diphosphate:4-aminobenzoate 2-amino-4-hydroxydihydropteridine-6-methenyltransferase (EC 2.5.1.15), encoded by stc:str1543.
- Dihydropteroate + ATP + L-Glutamate => ADP + Phosphate + H+ + Dihydrofolate in the cytosol. 7,8-dihydrofolate synthetase (EC 6.3.2.12, 6.3.2.17), encoded by ste:STER_1504 or ste:STER_0448.
- Chorismate + L-Glutamine <=> ADC + L-Glutamate in the cytosol. Aminodeoxychorismate Synthase (EC 2.6.1.85), encoded by ste:STER_0809.
- ADC => ABEE + Pyruvate + H+ in the cytosol. Aminodeoxychorismate Lyase (EC 4.1.3.38), encoded by ste:STER_0809.
- H2O + GTP => Formamidopyrimidine nucleoside triphosphate + H+ in the cytosol. Gtp 8,9-Hydrolase (EC 3.5.4.16), encoded by stc:str1544 or fva:FV113G1_34140.
- H2O + Formamidopyrimidine nucleoside triphosphate <=> 2,5-Diaminopyrimidine nucleoside triphosphate + Formate + H+ in the cytosol. Formamidopyrimidine Nucleoside Triphosphate Amidohydrolase (EC 3.5.4.16), encoded by stc:str1544 or fva:FV113G1_34140.
- 2,5-Diaminopyrimidine nucleoside triphosphate <=> 2,5-Diamino-6-(5'-triphosphoryl-3',4'-trihydroxy-2'-oxopentyl)- amino-4-oxopyrimidine in the cytosol. 2,5-Diaminopyrimidine Nucleoside Triphosphate Mutase (EC 3.5.4.16), encoded by stc:str1544 or fva:FV113G1_34140.
- 2,5-Diamino-6-(5'-triphosphoryl-3',4'-trihydroxy-2'-oxopentyl)- amino-4-oxopyrimidine => H2O + 7,8-Dihydroneopterin 3'-triphosphate in the cytosol. 2-Amino-4-Hydroxy-6-(Erythro-1,2,3-Trihydroxypropyl) Dihydropteridine Triphosphate Hydrolase (EC 3.5.4.16), encoded by stc:str1544 or fva:FV113G1_34140.
- 7,8-Dihydroneopterin 3'-triphosphate <=> Triphosphate + 6-Pyruvoyltetrahydropterin in the cytosol. 2-Amino-4-Hydroxy-6-(Erythro-1,2,3-Trihydroxypropyl) Dihydropteridine Triphosphate Lyase (EC 4.2.3.12), encoded by stc:str0826.
- H2O + 7,8-Dihydroneopterin 3'-triphosphate <=> 2-amino-4-oxo-3,4,5,6,7,8-hexahydropteridine-6-carboxylate + Acetaldehyde + H+ + Triphosphate in the cytosol. 7,8-Dihydroneopterin 3'-Triphosphate Acetaldehyde-Lyase (6-Carboxy-5,6,7,8-Tetrahydropterin And Triphosphate-Forming) (EC 4.1.2.50), encoded by stc:str0826.

Subsystem: Folate biosynthesis